iEcE24377_1341 (pascalaldo/bigg_models_data): Pyruvate Metabolism
Organism: an organism or community that the file does not name
11 reactions and 29 genes.

1. acetate kinase, EC 2.7.2.1, 2.7.2.15
   Acetate + ATP <=> ADP + Acetyl phosphate  (cytosol)
   Genes: EcE24377A_3589 or EcE24377A_2590 or EcE24377A_2079

2. phosphotransacetylase, EC 2.3.1.8
   Acetyl-CoA + Phosphate <=> CoA + Acetyl phosphate  (cytosol)
   Genes: EcE24377A_2591 or EcE24377A_2735

3. acetyl-CoA synthetase, EC 6.2.1.1
   CoA + ATP + Acetate => Diphosphate + Acetyl-CoA + AMP  (cytosol)
   Genes: EcE24377A_4625

4. acetaldehyde dehydrogenase (acetylating), EC 1.2.1.10
   CoA + NAD+ + Acetaldehyde <=> H+ + Acetyl-CoA + NADH  (cytosol)
   Genes: EcE24377A_0375 or EcE24377A_1389

5. pyruvate synthase
   CoA + Pyruvate + 2 flavodoxin semi oxidized <=> 2 Flavodoxin reduced + Acetyl-CoA + H+ + CO2  (cytosol)
   Genes: (EcE24377A_0712 and EcE24377A_1561) or (EcE24377A_3221 and EcE24377A_1561)

6. alcohol dehydrogenase (ethanol), EC 1.1.1.1, 1.1.1.71
   Ethanol + NAD+ <=> Acetaldehyde + H+ + NADH  (cytosol)
   Genes: EcE24377A_1660 or EcE24377A_1389 or EcE24377A_0381

7. D-lactate dehydrogenase, EC 1.1.1.28
   D-Lactate + NAD+ <=> Pyruvate + H+ + NADH  (cytosol)
   Genes: EcE24377A_2423 or EcE24377A_1565

8. pyruvate formate lyase, EC 2.3.1.54
   CoA + Pyruvate => Acetyl-CoA + Formate  (cytosol)
   Genes: (EcE24377A_0980 and EcE24377A_1000) or (EcE24377A_0980 and EcE24377A_3588) or (EcE24377A_4490 and EcE24377A_4491) or ((EcE24377A_0980 and EcE24377A_1000) and EcE24377A_2866)

9. Formate-hydrogen lyase
   H+ + Formate => H2 + CO2  (cytosol)
   Genes: EcE24377A_4635 and EcE24377A_3007 and EcE24377A_3008 and EcE24377A_2769 and EcE24377A_3010 and EcE24377A_3011 and EcE24377A_3012 Closed in the default model.

10. Pyruvate flavodoxin oxidoreductase, EC 1.2.7.-, 1.2.7.1
   CoA + Pyruvate + flavodoxin-oxidized + H+ => Acetyl-CoA + flavodoxin-reduced + CO2  (cytosol)
   Genes: (EcE24377A_0712 and EcE24377A_1561) or (EcE24377A_3221 and EcE24377A_1561)

11. oxaloacetate decarboxylase, EC 1.1.1.38, 1.1.1.40, 4.1.1.3
   H+ + Oxaloacetate => Pyruvate + CO2  (cytosol)
   Genes: EcE24377A_2080

Genes: EcE24377A_0375, EcE24377A_1389, EcE24377A_3589, EcE24377A_2590, EcE24377A_2079, EcE24377A_4625, EcE24377A_1660, EcE24377A_0381, EcE24377A_4635, EcE24377A_3007, EcE24377A_3008, EcE24377A_2769, EcE24377A_3010, EcE24377A_3011, EcE24377A_3012, EcE24377A_2423, EcE24377A_1565, EcE24377A_2080, EcE24377A_0980, EcE24377A_1000, EcE24377A_3588, EcE24377A_4490, EcE24377A_4491, EcE24377A_2866, EcE24377A_0712, EcE24377A_1561, EcE24377A_3221, EcE24377A_2591, EcE24377A_2735